Pathway: Metabolic pathways - Apaloderma vittatum (bar-tailed trogon) (part 3 of 11)
KEGG pathway avit01100
Organism: Apaloderma vittatum (bar-tailed trogon) (Eukaryotes > Animals > Birds > other Telluraves)
Genes are placed on KEGG's reference pathway by orthology. The organism may not use every step.
Only part of this genome's gene assignments is listed here.

CMP-Neu5Ac/Neu5Gc biosynthesis, animals, UDP-GlcNAc => CMP-Neu5Ac => CMP-Neu5Gc (module M00955, complete in this genome):
1) UDP-N-acetyl-alpha-D-glucosamine <=> N-Acetyl-D-mannosamine. UDP-N-acetyl-alpha-D-glucosamine + H2O <=> N-Acetyl-D-mannosamine + UDP (R00414, EC 3.2.1.183). Catalysed by bifunctional UDP-N-acetylglucosamine 2-epimerase / N-acetylmannosamine kinase: GNE (104278137).
2) N-Acetyl-D-mannosamine <=> N-Acetyl-D-mannosamine 6-phosphate. ATP + N-Acetyl-D-mannosamine <=> ADP + N-Acetyl-D-mannosamine 6-phosphate (R02705, EC 2.7.1.60). Catalysed by bifunctional UDP-N-acetylglucosamine 2-epimerase / N-acetylmannosamine kinase: GNE.
3) N-Acetyl-D-mannosamine 6-phosphate <=> N-Acetylneuraminate 9-phosphate. N-Acetylneuraminate 9-phosphate + Orthophosphate <=> N-Acetyl-D-mannosamine 6-phosphate + Phosphoenolpyruvate + H2O (R04435, EC 2.5.1.56, 2.5.1.57). Catalysed by sialic acid synthase: NANS (104274354).
4) N-Acetylneuraminate 9-phosphate <=> N-Acetylneuraminate. N-Acetylneuraminate 9-phosphate + H2O <=> N-Acetylneuraminate + Orthophosphate (R01805, EC 3.1.3.29). Catalysed by N-acylneuraminate-9-phosphatase: NANP (104273994).
5) N-Acetylneuraminate <=> CMP-N-acetylneuraminate. CTP + N-Acetylneuraminate <=> Diphosphate + CMP-N-acetylneuraminate (R01117, EC 2.7.7.43). Catalysed by N-acylneuraminate/3-deoxy-D-glycero-D-galacto-nononate cytidylyltransferase: CMAS (104270825).
6) CMP-N-acetylneuraminate <=> CMP-N-glycoloylneuraminate. Reaction R01115.

Thyroid hormone biosynthesis, tyrosine => triiodothyronine/thyroxine (module M00043, complete in this genome):
1) L-Tyrosine <=> 3-Iodo-L-tyrosine. Hydroiodic acid + 3-Iodo-L-tyrosine <=> Iodine + L-Tyrosine (R03539, EC 1.11.1.8). Catalysed by thyroid peroxidase: TPO (104270482).
2) 3-Iodo-L-tyrosine <=> 3,5-Diiodo-L-tyrosine. Hydroiodic acid + 3,5-Diiodo-L-tyrosine <=> 3-Iodo-L-tyrosine + Iodine (R03973, EC 1.11.1.8). Catalysed by thyroid peroxidase: TPO.
3) 3,5-Diiodo-L-tyrosine <=> Triiodothyronine. 3-Iodo-L-tyrosine + 3,5-Diiodo-L-tyrosine + Hydrogen peroxide <=> Triiodothyronine + Dehydroalanine + 2 H2O (R03953, EC 1.11.1.8). Catalysed by thyroid peroxidase: TPO.
4) From the product of step 2: 3,5-Diiodo-L-tyrosine <=> Thyroxine. 2 3,5-Diiodo-L-tyrosine + Hydrogen peroxide <=> Thyroxine + Dehydroalanine + 2 H2O (R03208, EC 1.11.1.8). Catalysed by thyroid peroxidase: TPO.

Adenine ribonucleotide biosynthesis, IMP => ADP,ATP (module M00049, complete in this genome):
1) IMP <=> N6-(1,2-Dicarboxyethyl)-AMP. GTP + IMP + L-Aspartate <=> GDP + Orthophosphate + N6-(1,2-Dicarboxyethyl)-AMP (R01135, EC 6.3.4.4). Catalysed by adenylosuccinate synthase: ADSS1 (104268016), ADSS2 (104270483).
2) N6-(1,2-Dicarboxyethyl)-AMP <=> AMP. N6-(1,2-Dicarboxyethyl)-AMP <=> Fumarate + AMP (R01083, EC 4.3.2.2). Catalysed by adenylosuccinate lyase: ADSL (104280639).
3) AMP => ADP. ATP + AMP <=> 2 ADP (R00127, EC 2.7.4.3). Catalysed by adenylate kinase: AK8 (104268102), AK5 (104270247), 104271091, AK7 (104273620), AK1 (104276729), AK2 (104278707), AK4 (104281144); adenylate kinase: AK6 (104270498). Alternatively: Nucleoside triphosphate + AMP <=> NDP + ADP (R00333, EC 2.7.4.10). Catalysed by nucleoside-triphosphate--adenylate kinase: AK3 (104268949).
4) ADP <=> ATP. ATP + NDP <=> ADP + Nucleoside triphosphate (R00331, EC 2.7.4.6). Catalysed by nucleoside-diphosphate kinase: 104267820, 104269092, 104270023, NME7.

Inositol phosphate metabolism, PI=> PIP2 => Ins(1,4,5)P3 => Ins(1,3,4,5)P4 (module M00130, complete in this genome):
1) 1-Phosphatidyl-D-myo-inositol <=> 1-Phosphatidyl-1D-myo-inositol 4-phosphate. ATP + 1-Phosphatidyl-D-myo-inositol <=> ADP + 1-Phosphatidyl-1D-myo-inositol 4-phosphate (R03361, EC 2.7.1.67). Catalysed by phosphatidylinositol 4-kinase A: 104272220; phosphatidylinositol 4-kinase type 2: PI4K2B (104268849), PI4K2A (104272905).
2) 1-Phosphatidyl-1D-myo-inositol 4-phosphate <=> 1-Phosphatidyl-D-myo-inositol 4,5-bisphosphate. ATP + 1-Phosphatidyl-1D-myo-inositol 4-phosphate <=> ADP + 1-Phosphatidyl-D-myo-inositol 4,5-bisphosphate (R03469, EC 2.7.1.68). Catalysed by 1-phosphatidylinositol-4-phosphate 5-kinase: PIP5K1C (104269209), PIP5K1A (104273534).
3) 1-Phosphatidyl-D-myo-inositol 4,5-bisphosphate <=> D-myo-Inositol 1,4,5-trisphosphate. 1-Phosphatidyl-D-myo-inositol 4,5-bisphosphate + H2O <=> D-myo-Inositol 1,4,5-trisphosphate + 1,2-Diacyl-sn-glycerol (R03435, EC 3.1.4.11). Catalysed by phosphatidylinositol phospholipase C, gamma-1: 104278062; phosphatidylinositol phospholipase C, delta: PLCD1 (104275950), 104277478; phosphatidylinositol phospholipase C, beta: PLCB2 (104273405), PLCB1 (104277566), PLCB4 (104280343); phosphatidylinositol phospholipase C, gamma-2: PLCG2 (104281388); phosphatidylinositol phospholipase C, epsilon: PLCE1 (104269691); phosphatidylinositol phospholipase C, zeta: 104281286; phosphatidylinositol phospholipase C, eta: PLCH2 (104278393), PLCH1 (104280732).
4) D-myo-Inositol 1,4,5-trisphosphate <=> 1D-myo-Inositol 1,3,4,5-tetrakisphosphate. ATP + D-myo-Inositol 1,4,5-trisphosphate <=> ADP + 1D-myo-Inositol 1,3,4,5-tetrakisphosphate (R03433, EC 2.7.1.127). Catalysed by 1D-myo-inositol-triphosphate 3-kinase: ITPKA (104272141).

Melatonin biosynthesis, animals, tryptophan => serotonin => melatonin (module M00037, complete in this genome):
1) L-Tryptophan <=> 5-Hydroxy-L-tryptophan. Tetrahydrobiopterin + L-Tryptophan + Oxygen <=> 5-Hydroxy-L-tryptophan + Dihydrobiopterin + H2O (R01814, EC 1.14.16.4). Catalysed by tryptophan 5-monooxygenase: TPH1 (104267077), TPH2 (104275630).
2) 5-Hydroxy-L-tryptophan <=> Serotonin. 5-Hydroxy-L-tryptophan <=> Serotonin + CO2 (R02701, EC 4.1.1.28). Catalysed by aromatic-L-amino-acid/L-tryptophan decarboxylase: DDC (104267198).
3) Serotonin <=> N-Acetylserotonin. Acetyl-CoA + Serotonin <=> CoA + N-Acetylserotonin (R02911, EC 2.3.1.87). Catalysed by arylalkylamine N-acetyltransferase: AANAT (104270956).
4) N-Acetylserotonin <=> Melatonin. S-Adenosyl-L-methionine + N-Acetylserotonin <=> S-Adenosyl-L-homocysteine + Melatonin (R03130, EC 2.1.1.4). Catalysed by acetylserotonin O-methyltransferase: ASMT (104276945).

Histidine degradation, histidine => N-formiminoglutamate => glutamate (module M00045, complete in this genome):
1) L-Histidine <=> Urocanate. L-Histidine <=> Urocanate + Ammonia (R01168, EC 4.3.1.3). Catalysed by histidine ammonia-lyase: HAL (104267136).
2) Urocanate <=> 4-Imidazolone-5-propanoate. 4-Imidazolone-5-propanoate <=> Urocanate + H2O (R02914, EC 4.2.1.49). Catalysed by urocanate hydratase: UROC1 (104275477).
3) 4-Imidazolone-5-propanoate <=> N-Formimino-L-glutamate. 4-Imidazolone-5-propanoate + H2O <=> N-Formimino-L-glutamate (R02288, EC 3.5.2.7). Catalysed by imidazolonepropionase: AMDHD1 (104267462).
4) N-Formimino-L-glutamate <=> N-Formyl-L-glutamate. Reaction R02286.
5) N-Formyl-L-glutamate <=> L-Glutamate. Reaction R00525.
  Alternative to steps 4-5: N-Formimino-L-glutamate <=> L-Glutamate. 5-Formiminotetrahydrofolate + L-Glutamate <=> Tetrahydrofolate + N-Formimino-L-glutamate (R02287, EC 2.1.2.5). Catalysed by glutamate formiminotransferase / formiminotetrahydrofolate cyclodeaminase: FTCD (104266966).

Galactose degradation, Leloir pathway, galactose => alpha-D-glucose-1P (module M00632, complete in this genome):
1) D-Galactose <=> alpha-D-Galactose (R10619, EC 5.1.3.3). Catalysed by aldose 1-epimerase: GALM (104270613).
2) alpha-D-Galactose <=> alpha-D-Galactose 1-phosphate. ATP + alpha-D-Galactose <=> ADP + alpha-D-Galactose 1-phosphate (R01092, EC 2.7.1.6). Catalysed by galactokinase: GALK1 (104276444).
3) alpha-D-Galactose 1-phosphate + UDP-glucose <=> UDP-alpha-D-galactose + D-Glucose 1-phosphate. UDP-glucose + alpha-D-Galactose 1-phosphate <=> D-Glucose 1-phosphate + UDP-alpha-D-galactose (R00955, EC 2.7.7.12). Catalysed by UDPglucose--hexose-1-phosphate uridylyltransferase: GALT (104270971).
4) UDP-alpha-D-galactose <=> UDP-glucose. UDP-glucose <=> UDP-alpha-D-galactose (R00291, EC 5.1.3.2). Catalysed by UDP-glucose 4-epimerase: GALE (104280267).

Sulfoglycolipids biosynthesis, ceramide/1-alkyl-2-acylglycerol => sulfatide/seminolipid (module M00067, complete in this genome):
1) N-Acylsphingosine <=> Galactosylceramide. UDP-alpha-D-galactose + N-Acylsphingosine <=> UDP + Galactosylceramide (R01500, EC 2.4.1.47). Catalysed by ceramide galactosyltransferase: 104273583, 104276343, 104281458.
2) Galactosylceramide <=> Sulfatide. 3'-Phosphoadenylyl sulfate + Galactosylceramide <=> Adenosine 3',5'-bisphosphate + Sulfatide (R04017, EC 2.8.2.11). Catalysed by galactosylceramide sulfotransferase: GAL3ST1 (104277493).
3) New starting compound: 1-Alkyl-2-acylglycerol <=> Galactosyl-1-alkyl-2-acylglycerol. 1-Alkyl-2-acylglycerol + UDP-alpha-D-galactose <=> Galactosyl-1-alkyl-2-acylglycerol + UDP (R10804, EC 2.4.1.47). Catalysed by ceramide galactosyltransferase: 104273583, 104276343, 104281458.
4) Galactosyl-1-alkyl-2-acylglycerol <=> Seminolipid. 3'-Phosphoadenylyl sulfate + Galactosyl-1-alkyl-2-acylglycerol <=> Adenosine 3',5'-bisphosphate + Seminolipid (R10805, EC 2.8.2.11). Catalysed by galactosylceramide sulfotransferase: GAL3ST1.

Fatty acid biosynthesis, initiation (module M00082, complete in this genome):
1) Acetyl-CoA <=> Malonyl-CoA. ATP + Acetyl-CoA + HCO3- <=> ADP + Orthophosphate + Malonyl-CoA (R00742, EC 6.4.1.2). Catalysed by acetyl-CoA carboxylase / biotin carboxylase 2: ACACB (104279589); acetyl-CoA carboxylase / biotin carboxylase 1: ACACA (104277382).
2) Malonyl-CoA <=> Malonyl-[acyl-carrier protein]. Malonyl-CoA + Acyl-carrier protein <=> CoA + Malonyl-[acyl-carrier protein] (R01626, EC 2.3.1.39, 2.3.1.85). Catalysed by [acyl-carrier-protein] S-malonyltransferase: MCAT (104274931); fatty acid synthase, animal type: FASN.
3) From the substrate of step 1: Acetyl-CoA <=> Acetyl-[acyl-carrier protein]. Acetyl-CoA + Acyl-carrier protein <=> CoA + Acetyl-[acyl-carrier protein] (R01624, EC 2.3.1.85). Catalysed by fatty acid synthase, animal type: FASN.
4) Acetyl-[acyl-carrier protein] + Malonyl-[acyl-carrier protein] <=> Acetoacetyl-[acp]. Reaction R04355 (FASN, OXSM), as in step 1 of module M00083.

Triacylglycerol biosynthesis (module M00089, complete in this genome):
1) sn-Glycerol 3-phosphate <=> 1-Acyl-sn-glycerol 3-phosphate. sn-Glycerol 3-phosphate + Acyl-CoA <=> 1-Acyl-sn-glycerol 3-phosphate + CoA (R00851, EC 2.3.1.15). Catalysed by glycerol-3-phosphate O-acyltransferase 1/2: GPAM (104278153); glycerol-3-phosphate O-acyltransferase 3/4: GPAT3 (104267921), 104269642, GPAT4 (104270373).
2) 1-Acyl-sn-glycerol 3-phosphate <=> Phosphatidate. Phosphatidate + CoA <=> 1-Acyl-sn-glycerol 3-phosphate + Acyl-CoA (R02241, EC 2.3.1.51). Catalysed by lysophosphatidate acyltransferase: 104268420, 104269490, AGPAT2 (104273502); lysocardiolipin and lysophospholipid acyltransferase: LCLAT1 (104270225); lysophospholipid acyltransferase 1/2: MBOAT2 (104277133), MBOAT1 (104281414); lysophosphatidic acid acyltransferase / lysophosphatidylinositol acyltransferase: AGPAT4 (104269149), AGPAT3 (104281428); lysophosphatidiate acyltransferase: 104277063.
3) Phosphatidate <=> 1,2-Diacyl-sn-glycerol. Phosphatidate + H2O <=> 1,2-Diacyl-sn-glycerol + Orthophosphate (R02239, EC 3.1.3.4). Catalysed by phospholipid phosphatase: PLPP3 (104270051), 104274217, 104276948; phosphatidate phosphatase LPIN: LPIN1 (104268477), LPIN2 (104270435).
4) 1,2-Diacyl-sn-glycerol <=> Triacylglycerol. Triacylglycerol + CoA <=> 1,2-Diacyl-sn-glycerol + Acyl-CoA (R02251, EC 2.3.1.20). Catalysed by diacylglycerol O-acyltransferase 2: DGAT2 (104268809).

UDP-GlcNAc biosynthesis, eukaryotes, Fru-6P => UDP-GlcNAc (module M00892, complete in this genome):
1) D-Fructose 6-phosphate <=> D-Glucosamine 6-phosphate. L-Glutamine + D-Fructose 6-phosphate <=> L-Glutamate + D-Glucosamine 6-phosphate (R00768, EC 2.6.1.16). Catalysed by glutamine---fructose-6-phosphate transaminase (isomerizing): GFPT1 (104279195), GFPT2 (104279943).
2) D-Glucosamine 6-phosphate <=> N-Acetyl-D-glucosamine 6-phosphate. Acetyl-CoA + D-Glucosamine 6-phosphate <=> CoA + N-Acetyl-D-glucosamine 6-phosphate (R02058, EC 2.3.1.4). Catalysed by glucosamine-phosphate N-acetyltransferase: GNPNAT1 (104268536).
3) N-Acetyl-D-glucosamine 6-phosphate <=> N-Acetyl-alpha-D-glucosamine 1-phosphate (R08193, EC 5.4.2.3). Catalysed by phosphoacetylglucosamine mutase: PGM3 (104267801).
4) N-Acetyl-alpha-D-glucosamine 1-phosphate <=> UDP-N-acetyl-alpha-D-glucosamine. UTP + N-Acetyl-alpha-D-glucosamine 1-phosphate <=> Diphosphate + UDP-N-acetyl-alpha-D-glucosamine (R00416, EC 2.7.7.23). Catalysed by UDP-N-acetylglucosamine/UDP-N-acetylgalactosamine diphosphorylase: UAP1 (104271063), UAP1L1 (104281138).

GABA (gamma-Aminobutyrate) shunt (module M00027, complete in this genome):
1) L-Glutamate <=> 4-Aminobutanoate. L-Glutamate <=> 4-Aminobutanoate + CO2 (R00261, EC 4.1.1.15). Catalysed by glutamate decarboxylase: GAD2 (104277346), GAD1 (104280572).
2) 4-Aminobutanoate <=> Succinate semialdehyde. 4-Aminobutanoate + 2-Oxoglutarate <=> Succinate semialdehyde + L-Glutamate (R01648, EC 2.6.1.19). Catalysed by 4-aminobutyrate aminotransferase / (S)-3-amino-2-methylpropionate transaminase: ABAT (104268463).
3) Succinate semialdehyde <=> Succinate. Succinate semialdehyde + NAD+ + H2O <=> Succinate + NADH + H+ (R00713, EC 1.2.1.24). Catalysed by succinate-semialdehyde dehydrogenase: ALDH5A1 (104268466).

C10-C20 isoprenoid biosynthesis, non-plant eukaryotes (module M00367, complete in this genome):
1) Dimethylallyl diphosphate + Isopentenyl diphosphate <=> Geranyl diphosphate. Dimethylallyl diphosphate + Isopentenyl diphosphate <=> Diphosphate + Geranyl diphosphate (R01658, EC 2.5.1.1). Catalysed by farnesyl diphosphate synthase: FDPS (104276069); geranylgeranyl diphosphate synthase, type III: GGPS1 (104269114).
2) Geranyl diphosphate + Isopentenyl diphosphate <=> trans,trans-Farnesyl diphosphate. Geranyl diphosphate + Isopentenyl diphosphate <=> Diphosphate + trans,trans-Farnesyl diphosphate (R02003, EC 2.5.1.10). Catalysed by farnesyl diphosphate synthase: FDPS; geranylgeranyl diphosphate synthase, type III: GGPS1.
3) trans,trans-Farnesyl diphosphate + Isopentenyl diphosphate <=> Geranylgeranyl diphosphate. trans,trans-Farnesyl diphosphate + Isopentenyl diphosphate <=> Diphosphate + Geranylgeranyl diphosphate (R02061, EC 2.5.1.29). Catalysed by geranylgeranyl diphosphate synthase, type III: GGPS1.

Methionine degradation (module M00035, complete in this genome):
1) L-Methionine <=> S-Adenosyl-L-methionine. Orthophosphate + Diphosphate + S-Adenosyl-L-methionine <=> ATP + L-Methionine + H2O (R00177, EC 2.5.1.6). Catalysed by S-adenosylmethionine synthetase: 104268912, 104276973, MAT2B (104279035).
2) S-Adenosyl-L-methionine <=> S-Adenosyl-L-homocysteine. Reaction R04858.
3) S-Adenosyl-L-homocysteine <=> L-Homocysteine. S-Adenosyl-L-homocysteine + H2O <=> Adenosine + L-Homocysteine (R00192, EC 3.13.2.1). Catalysed by adenosylhomocysteinase: AHCY (104274095), AHCYL1 (104274814).
4) L-Serine + L-Homocysteine <=> L-Cystathionine. L-Serine + L-Homocysteine <=> L-Cystathionine + H2O (R01290, EC 4.2.1.22). Catalysed by cystathionine beta-synthase: 104267784, 104273129.

Inositol phosphate metabolism, Ins(1,3,4)P3 => phytate (module M00132, complete in this genome):
1) 1D-myo-Inositol 1,3,4-trisphosphate <=> 1D-myo-Inositol 1,3,4,6-tetrakisphosphate. ATP + 1D-myo-Inositol 1,3,4-trisphosphate <=> ADP + 1D-myo-Inositol 1,3,4,6-tetrakisphosphate (R03429, EC 2.7.1.159). Catalysed by inositol-1,3,4-trisphosphate 5/6-kinase / inositol-tetrakisphosphate 1-kinase: ITPK1 (104268513).
2) 1D-myo-Inositol 1,3,4,6-tetrakisphosphate <=> 1D-myo-Inositol 1,3,4,5,6-pentakisphosphate. ATP + 1D-myo-Inositol 1,3,4,6-tetrakisphosphate <=> ADP + 1D-myo-Inositol 1,3,4,5,6-pentakisphosphate (R03478, EC 2.7.1.140). Catalysed by inositol-polyphosphate multikinase: IPMK (104267559).
3) 1D-myo-Inositol 1,3,4,5,6-pentakisphosphate <=> Phytic acid. Phytic acid + ADP <=> 1D-myo-Inositol 1,3,4,5,6-pentakisphosphate + ATP (R05202, EC 2.7.1.158). Catalysed by inositol-pentakisphosphate 2-kinase: IPPK (104271114).

Glycosaminoglycan biosynthesis, chondroitin sulfate backbone (module M00058, complete in this genome):
1) (Gal)2 (GlcA)1 (Xyl)1 (Ser)1 <=> (Gal)2 (GalNAc)1 (GlcA)1 (Xyl)1 (Ser)1. UDP-N-acetyl-D-galactosamine + G00157 <=> UDP + G00158 (R05929, EC 2.4.1.174). Catalysed by chondroitin sulfate N-acetylgalactosaminyltransferase 1/2: CSGALNACT1 (104272205), CSGALNACT2 (104278621).
2) (Gal)2 (GalNAc)1 (GlcA)1 (Xyl)1 (Ser)1 <=> (Gal)2 (GalNAc)1 (GlcA)2 (Xyl)1 (Ser)1. UDP-D-glucuronate + G00158 <=> UDP + G00159 (R05931, EC 2.4.1.226). Catalysed by chondroitin polymerizing factor: CHPF (104276777); chondroitin polymerizing factor 2: CHPF2 (104278616); chondroitin sulfate synthase: 104271157, CHSY1 (104279034).
3) (Gal)2 (GalNAc)1 (GlcA)2 (Xyl)1 (Ser)1 <=> (Gal)2 (GalNAc)2 (GlcA)2 (Xyl)1 (Ser)1. UDP-N-acetyl-D-galactosamine + G00159 <=> UDP + G00160 (R05932, EC 2.4.1.175). Catalysed by chondroitin polymerizing factor: CHPF; chondroitin sulfate synthase: 104271157, CHSY1.

Glycosaminoglycan biosynthesis, heparan sulfate backbone (module M00059, complete in this genome):
1) (Gal)2 (GlcA)1 (Xyl)1 (Ser)1 <=> (Gal)2 (GlcA)1 (GlcNAc)1 (Xyl)1 (Ser)1. UDP-N-acetyl-D-glucosamine + G00157 <=> UDP + G00162 (R05930, EC 2.4.1.223). Catalysed by alpha-1,4-N-acetylglucosaminyltransferase EXTL2: EXTL2 (104275174); alpha-1,4-N-acetylglucosaminyltransferase EXTL3: EXTL3 (104274080).
2) (Gal)2 (GlcA)1 (GlcNAc)1 (Xyl)1 (Ser)1 <=> (Gal)2 (GlcA)2 (GlcNAc)1 (Xyl)1 (Ser)1. UDP-D-glucuronate + G00162 <=> UDP + G00163 (R05935, EC 2.4.1.225). Catalysed by glucuronyl/N-acetylglucosaminyl transferase EXT1: EXT1 (104279093); glucuronyl/N-acetylglucosaminyl transferase EXT2: EXT2 (104275926).
3) (Gal)2 (GlcA)2 (GlcNAc)1 (Xyl)1 (Ser)1 <=> (Gal)2 (GlcA)2 (GlcNAc)2 (Xyl)1 (Ser)1. UDP-N-acetyl-D-glucosamine + G00163 <=> UDP + G00164 (R05936, EC 2.4.1.224). Catalysed by alpha-1,4-N-acetylglucosaminyltransferase EXTL3: EXTL3.

Acylglycerol degradation (module M00098, complete in this genome):
1) Triacylglycerol <=> 1,2-Diacyl-sn-glycerol. Triacylglycerol + H2O <=> 1,2-Diacyl-sn-glycerol + Fatty acid (R02250, EC 3.1.1.3). Catalysed by bile salt-stimulated lipase: CEL (104267432); pancreatic triacylglycerol lipase: 104272437; pancreatic lipase-related protein 3: 104269492, 104270585; patatin-like phospholipase domain-containing protein 2: 104276410, PNPLA2 (104278299); hepatic triacylglycerol lipase: LIPC (104275378); endothelial lipase: LIPG (104278010).
2) 1,2-Diacyl-sn-glycerol <=> 1-Acylglycerol. 1,2-Diacyl-sn-glycerol + H2O <=> 1-Acylglycerol + Fatty acid (R02687, EC 3.1.1.3). Catalysed by bile salt-stimulated lipase: CEL; pancreatic triacylglycerol lipase: 104272437; pancreatic lipase-related protein 3: 104269492, 104270585; patatin-like phospholipase domain-containing protein 2: 104276410, PNPLA2; hepatic triacylglycerol lipase: LIPC; endothelial lipase: LIPG.
3) 1-Acylglycerol <=> Glycerol. 1-Acylglycerol + H2O <=> Glycerol + Fatty acid (R01351, EC 3.1.1.23). Catalysed by acylglycerol lipase: MGLL (104276352).

Propanoyl-CoA metabolism, propanoyl-CoA => succinyl-CoA (module M00741, complete in this genome):
1) Propanoyl-CoA <=> (S)-Methylmalonyl-CoA. ATP + Propanoyl-CoA + HCO3- <=> ADP + Orthophosphate + (S)-Methylmalonyl-CoA (R01859, EC 6.4.1.3). Catalysed by propionyl-CoA carboxylase alpha subunit: 104281293; propionyl-CoA carboxylase beta subunit: PCCB (104267755).
2) (S)-Methylmalonyl-CoA <=> (R)-Methylmalonyl-CoA. (R)-Methylmalonyl-CoA <=> (S)-Methylmalonyl-CoA (R02765, EC 5.1.99.1). Catalysed by methylmalonyl-CoA/ethylmalonyl-CoA epimerase: MCEE (104269347).
3) (R)-Methylmalonyl-CoA <=> Succinyl-CoA (R00833, EC 5.4.99.2). Catalysed by methylmalonyl-CoA mutase: MMUT (104276179).

UDP-Glc biosynthesis, Glc => UDP-Glc (module M00549, complete in this genome):
1) alpha-D-Glucose <=> alpha-D-Glucose 6-phosphate. Reaction R01786 (HK1, HKDC1, 104281200), as in step 1 of module M00001.
2) alpha-D-Glucose 6-phosphate <=> D-Glucose 1-phosphate. D-Glucose 1-phosphate <=> alpha-D-Glucose 6-phosphate (R00959, EC 5.4.2.2). Catalysed by phosphoglucomutase: PGM1 (104280224); phosphoglucomutase / phosphopentomutase: PGM2 (104268001).
3) D-Glucose 1-phosphate <=> UDP-glucose. UTP + D-Glucose 1-phosphate <=> Diphosphate + UDP-glucose (R00289, EC 2.7.7.9). Catalysed by UTP--glucose-1-phosphate uridylyltransferase: UGP2 (104280075).

Betaine biosynthesis, choline => betaine (module M00555, complete in this genome):
1) Choline <=> Betaine aldehyde. Choline + Acceptor <=> Betaine aldehyde + Reduced acceptor (R01025, EC 1.1.99.1). Catalysed by choline dehydrogenase: CHDH (104270140).
2) Betaine aldehyde <=> Betaine. Betaine aldehyde + NAD+ + H2O <=> Betaine + NADH + 2 H+ (R02565, EC 1.2.1.8). Catalysed by aldehyde dehydrogenase family 7 member A1: ALDH7A1 (104268179). Alternatively: Betaine aldehyde + NADP+ + H2O <=> Betaine + NADPH + 2 H+ (R02566, EC 1.2.1.8). Catalysed by aldehyde dehydrogenase family 7 member A1: ALDH7A1.

Phosphatidylcholine (PC) biosynthesis, choline => PC (module M00090, complete in this genome):
1) Choline <=> Choline phosphate. ATP + Choline <=> ADP + Choline phosphate (R01021, EC 2.7.1.32). Catalysed by choline/ethanolamine kinase: CHKA (104280502).
2) Choline phosphate <=> CDP-choline. CTP + Choline phosphate <=> Diphosphate + CDP-choline (R01890, EC 2.7.7.15). Catalysed by choline-phosphate cytidylyltransferase: PCYT1A (104275069), PCYT1B (104279997).
3) CDP-choline <=> Phosphatidylcholine. CDP-choline + 1,2-Diacyl-sn-glycerol <=> CMP + Phosphatidylcholine (R01321, EC 2.7.8.2). Catalysed by diacylglycerol cholinephosphotransferase: 104268326; choline/ethanolamine phosphotransferase: CHPT1 (104277170).

Phosphatidylcholine (PC) biosynthesis, PE => PC (module M00091, complete in this genome):
1) Phosphatidylethanolamine <=> Phosphatidyl-N-methylethanolamine. S-Adenosyl-L-methionine + Phosphatidylethanolamine <=> S-Adenosyl-L-homocysteine + Phosphatidyl-N-methylethanolamine (R02056, EC 2.1.1.17). Catalysed by phosphatidylethanolamine/phosphatidyl-N-methylethanolamine N-methyltransferase: PEMT (104274830).
2) Phosphatidyl-N-methylethanolamine <=> Phosphatidyl-N-dimethylethanolamine. S-Adenosyl-L-methionine + Phosphatidyl-N-methylethanolamine <=> S-Adenosyl-L-homocysteine + Phosphatidyl-N-dimethylethanolamine (R03424, EC 2.1.1.71). Catalysed by phosphatidylethanolamine/phosphatidyl-N-methylethanolamine N-methyltransferase: PEMT.
3) Phosphatidyl-N-dimethylethanolamine <=> Phosphatidylcholine. S-Adenosyl-L-methionine + Phosphatidyl-N-dimethylethanolamine <=> S-Adenosyl-L-homocysteine + Phosphatidylcholine (R01320, EC 2.1.1.71). Catalysed by phosphatidylethanolamine/phosphatidyl-N-methylethanolamine N-methyltransferase: PEMT.

Phosphatidylethanolamine (PE) biosynthesis, ethanolamine => PE (module M00092, complete in this genome):
1) Ethanolamine <=> Ethanolamine phosphate. ATP + Ethanolamine <=> ADP + Ethanolamine phosphate (R01468, EC 2.7.1.82). Catalysed by ethanolamine kinase: ETNK1 (104274321), ETNK2 (104278910); choline/ethanolamine kinase: CHKA.
2) Ethanolamine phosphate <=> CDP-ethanolamine. CTP + Ethanolamine phosphate <=> Diphosphate + CDP-ethanolamine (R02038, EC 2.7.7.14). Catalysed by ethanolamine-phosphate cytidylyltransferase: PCYT2 (104268525).
3) CDP-ethanolamine <=> Phosphatidylethanolamine. CDP-ethanolamine + 1,2-Diacyl-sn-glycerol <=> CMP + Phosphatidylethanolamine (R02057, EC 2.7.8.1). Catalysed by ethanolaminephosphotransferase: 104267643, 104281417; choline/ethanolamine phosphotransferase: CHPT1.

Betaine metabolism, animals, betaine => glycine (module M00974, complete in this genome):
1) Betaine <=> N,N-Dimethylglycine. Betaine + L-Homocysteine <=> N,N-Dimethylglycine + L-Methionine (R02821, EC 2.1.1.5). Catalysed by betaine-homocysteine S-methyltransferase: 104268516.
2) N,N-Dimethylglycine <=> Sarcosine. N,N-Dimethylglycine + Tetrahydrofolate + Electron-transferring flavoprotein <=> Sarcosine + 5,10-Methylenetetrahydrofolate + Reduced electron-transferring flavoprotein (R01565, EC 1.5.8.4). Catalysed by dimethylglycine dehydrogenase: DMGDH (104268283).
3) Sarcosine <=> Glycine. Sarcosine + Tetrahydrofolate + Electron-transferring flavoprotein <=> Glycine + 5,10-Methylenetetrahydrofolate + Reduced electron-transferring flavoprotein (R00611, EC 1.5.8.3). Catalysed by sarcosine dehydrogenase: SARDH (104275305).

GDP-Man biosynthesis, Man => GDP-Man (module M01015, complete in this genome):
1) D-Mannose <=> D-Mannose 6-phosphate. ATP + D-Mannose <=> ADP + D-Mannose 6-phosphate (R01326, EC 2.7.1.1). Catalysed by hexokinase: HK1, HKDC1, 104281200.
2) D-Mannose 6-phosphate <=> D-Mannose 1-phosphate (R01818, EC 5.4.2.8). Catalysed by phosphomannomutase: 104271979.
3) D-Mannose 1-phosphate <=> GDP-mannose. GTP + D-Mannose 1-phosphate <=> Diphosphate + GDP-mannose (R00885, EC 2.7.7.13). Catalysed by mannose-1-phosphate guanylyltransferase: GMPPA (104272947).

Polyamine biosynthesis, arginine => ornithine => putrescine (module M00134, complete in this genome):
1) L-Arginine <=> L-Ornithine. L-Arginine + H2O <=> L-Ornithine + Urea (R00551, EC 3.5.3.1). Catalysed by arginase: 104275762.
2) L-Ornithine <=> Putrescine. L-Ornithine <=> Putrescine + CO2 (R00670, EC 4.1.1.17). Catalysed by ornithine decarboxylase: ODC1 (104268428).

GABA biosynthesis, eukaryotes, putrescine => GABA (module M00135, complete in this genome):
1) Putrescine <=> N-Acetylputrescine. Reaction R01156.
2) N-Acetylputrescine <=> N4-Acetylaminobutanal. N-Acetylputrescine + H2O + Oxygen <=> N4-Acetylaminobutanal + Ammonia + Hydrogen peroxide (R04025, EC 1.4.3.4). Catalysed by monoamine oxidase: 104270455.
3) N4-Acetylaminobutanal <=> 4-Acetamidobutanoate. N4-Acetylaminobutanal + NAD+ + H2O <=> 4-Acetamidobutanoate + NADH + H+ (R05050, EC 1.2.1.3). Catalysed by aldehyde dehydrogenase (NAD+): ALDH2 (104268031), ALDH3A2 (104270959); aldehyde dehydrogenase family 9 member A1: ALDH9A1 (104270405); aldehyde dehydrogenase family 7 member A1: ALDH7A1.
4) 4-Acetamidobutanoate <=> 4-Aminobutanoate. Reaction R01987.

Lactosylceramide biosynthesis (module M00066, complete in this genome):
1) N-Acylsphingosine <=> Glucosylceramide. UDP-glucose + N-Acylsphingosine <=> UDP + Glucosylceramide (R01497, EC 2.4.1.80). Catalysed by ceramide glucosyltransferase: UGCG (104271775).
2) Glucosylceramide <=> Lactosylceramide. Glucosylceramide + UDP-alpha-D-galactose <=> Lactosylceramide + UDP (R03354, EC 2.4.1.274). Catalysed by beta-1,4-galactosyltransferase 6: B4GALT6 (104276668); beta-1,4-galactosyltransferase 5: B4GALT5 (104272589).

Glutathione biosynthesis, glutamate => glutathione (module M00118, complete in this genome):
1) L-Glutamate <=> gamma-L-Glutamyl-L-cysteine. ATP + L-Glutamate + L-Cysteine <=> ADP + Orthophosphate + gamma-L-Glutamyl-L-cysteine (R00894, EC 6.3.2.2). Catalysed by glutamate---cysteine ligase catalytic subunit: GCLC (104273665); glutamate---cysteine ligase regulatory subunit: GCLM (104267095).
2) gamma-L-Glutamyl-L-cysteine <=> Glutathione. ATP + gamma-L-Glutamyl-L-cysteine + Glycine <=> ADP + Orthophosphate + Glutathione (R00497, EC 6.3.2.3). Catalysed by glutathione synthase: GSS (104279196).

Glycosphingolipid biosynthesis, globo-series, LacCer => Gb4Cer (module M00068, complete in this genome):
1) Lactosylceramide <=> Globotriaosylceramide. UDP-D-galactose + Lactosylceramide <=> UDP + Globotriaosylceramide (R05960, EC 2.4.1.228). Catalysed by lactosylceramide 4-alpha-galactosyltransferase: 104268901.
2) Globotriaosylceramide <=> Globoside. UDP-N-acetyl-D-galactosamine + Globotriaosylceramide <=> UDP + Globoside (R05962, EC 2.4.1.79). Catalysed by galactosylgalactosylglucosylceramide beta-D-acetylgalactosaminyltransferase: B3GALNT1 (104270872).

Glycosphingolipid biosynthesis, ganglio series, LacCer => GT3 (module M00069, complete in this genome):
1) Lactosylceramide <=> GM3. CMP-N-acetylneuraminate + Lactosylceramide <=> CMP + GM3 (R05937, EC 2.4.3.9). Catalysed by lactosylceramide alpha-2,3-sialyltransferase (sialyltransferase 9): ST3GAL5 (104274692).
2) GM3 <=> GD3. Reaction R05940.
3) GD3 <=> GT3. CMP-N-acetylneuraminate + GD3 <=> CMP + GT3 (R05947, EC 2.4.3.8). Catalysed by alpha-N-acetyl-neuraminate alpha-2,8-sialyltransferase (sialyltransferase 8E): ST8SIA5 (104280374).

Glycosphingolipid biosynthesis, lacto-series, LacCer => Lc4Cer (module M00070, complete in this genome):
1) Lactosylceramide <=> Lc3Cer. UDP-N-acetyl-D-glucosamine + Lactosylceramide <=> UDP + Lc3Cer (R05971, EC 2.4.1.206). Catalysed by beta-1,3-N-acetylglucosaminyltransferase 5: B3GNT5 (104273160).
2) Lc3Cer <=> Lc4Cer. UDP-D-galactose + Lc3Cer <=> UDP + Lc4Cer (R06006, EC 2.4.1.86). Catalysed by beta-1,3-galactosyltransferase 5: B3GALT5 (104276648); beta-1,3-galactosyltransferase 1: B3GALT1 (104277315); beta-1,3-galactosyltransferase 2: B3GALT2 (104280085).

Glycogen degradation, glycogen => glucose-6P (module M00855, complete in this genome):
1) Starch <=> D-Glucose 1-phosphate. Starch + Orthophosphate <=> Amylose + D-Glucose 1-phosphate (R02111, EC 2.4.1.1). Catalysed by glycogen phosphorylase: PYGB (104278310); glycogen debranching enzyme: AGL (104274882).
2) D-Glucose 1-phosphate <=> D-Glucose 6-phosphate (R08639, EC 5.4.2.2). Catalysed by phosphoglucomutase: PGM1.

Proline degradation, proline => glutamate (module M00970, complete in this genome):
1) L-Proline <=> (S)-1-Pyrroline-5-carboxylate. L-Proline + Quinone <=> (S)-1-Pyrroline-5-carboxylate + Hydroquinone (R01253, EC 1.5.5.2). Catalysed by proline dehydrogenase: 104276479.
2) (S)-1-Pyrroline-5-carboxylate <=> L-Glutamate 5-semialdehyde. L-Glutamate 5-semialdehyde <=> (S)-1-Pyrroline-5-carboxylate + H2O (R03314). Non-enzymatic.
3) L-Glutamate 5-semialdehyde <=> L-Glutamate. L-Glutamate 5-semialdehyde + NADP+ + H2O <=> L-Glutamate + NADPH + H+ (R13148, EC 1.2.1.88). Catalysed by 1-pyrroline-5-carboxylate dehydrogenase: ALDH4A1 (104271380).

GDP-L-Fuc biosynthesis, GDP-Man => GDP-L-Fuc (module M01016, complete in this genome):
1) GDP-mannose <=> GDP-4-dehydro-6-deoxy-D-mannose. GDP-mannose <=> GDP-4-dehydro-6-deoxy-D-mannose + H2O (R00888, EC 4.2.1.47). Catalysed by GDPmannose 4,6-dehydratase: GMDS (104271481).
2) GDP-4-dehydro-6-deoxy-D-mannose <=> GDP-L-fucose. GDP-L-fucose + NADP+ <=> GDP-4-dehydro-6-deoxy-D-mannose + NADPH + H+ (R05692, EC 1.1.1.271). Catalysed by GDP-L-fucose synthase: GFUS (104270367).

Bile acid biosynthesis, cholesterol => cholate/chenodeoxycholate (module M00104, partly present):
1) Cholesterol <=> 7alpha-Hydroxycholesterol. Cholesterol + Oxygen + [Reduced NADPH---hemoprotein reductase] <=> 7alpha-Hydroxycholesterol + [Oxidized NADPH---hemoprotein reductase] + H2O (R01463, EC 1.14.14.23). Catalysed by cholesterol 7alpha-monooxygenase: 104271088.
2) 7alpha-Hydroxycholesterol <=> 7alpha-Hydroxycholest-4-en-3-one. 7alpha-Hydroxycholesterol + NAD+ <=> 7alpha-Hydroxycholest-4-en-3-one + NADH + H+ (R04263, EC 1.1.1.181). Catalysed by cholest-5-ene-3beta,7alpha-diol 3beta-dehydrogenase: 104272328.
3) 7alpha-Hydroxycholest-4-en-3-one <=> 4-Cholesten-7alpha,12alpha-diol-3-one. 7alpha-Hydroxycholest-4-en-3-one + [Reduced NADPH---hemoprotein reductase] + Oxygen <=> 4-Cholesten-7alpha,12alpha-diol-3-one + [Oxidized NADPH---hemoprotein reductase] + H2O (R04826, EC 1.14.14.139). Catalysed by sterol 12-alpha-hydroxylase: 104270263.
4) 4-Cholesten-7alpha,12alpha-diol-3-one <=> 7alpha,12alpha-Dihydroxy-5beta-cholestan-3-one. 7alpha,12alpha-Dihydroxy-5beta-cholestan-3-one + NADP+ <=> 4-Cholesten-7alpha,12alpha-diol-3-one + NADPH + H+ (R04823, EC 1.3.1.3). Catalysed by 3-oxo-5-beta-steroid 4-dehydrogenase: 104268300.
5) 7alpha,12alpha-Dihydroxy-5beta-cholestan-3-one <=> 3alpha,7alpha,12alpha-Trihydroxy-5beta-cholestane. Reaction R04824 or R04825.
6) 3alpha,7alpha,12alpha-Trihydroxy-5beta-cholestane <=> 3alpha,7alpha,12alpha,26-Tetrahydroxy-5beta-cholestane. 3alpha,7alpha,12alpha-Trihydroxy-5beta-cholestane + Oxygen + 2 H+ + 2 Reduced adrenal ferredoxin <=> 3alpha,7alpha,12alpha,26-Tetrahydroxy-5beta-cholestane + H2O + 2 Oxidized adrenal ferredoxin (R04807, EC 1.14.15.15). Catalysed by cholestanetriol 26-monooxygenase: 104271934.
7) 3alpha,7alpha,12alpha,26-Tetrahydroxy-5beta-cholestane <=> 3alpha,7alpha,12alpha-Trihydroxy-5beta-cholestan-26-al (R08759, EC 1.14.15.15). Catalysed by cholestanetriol 26-monooxygenase: 104271934.
8) 3alpha,7alpha,12alpha-Trihydroxy-5beta-cholestan-26-al <=> 3alpha,7alpha,12alpha-Trihydroxy-5beta-cholestanoate. 3alpha,7alpha,12alpha-Trihydroxy-5beta-cholestan-26-al + Oxygen + 2 H+ + 2 Reduced adrenal ferredoxin <=> 3alpha,7alpha,12alpha-Trihydroxy-5beta-cholestanoate + H2O + 2 Oxidized adrenal ferredoxin (R08761, EC 1.14.15.15). Catalysed by cholestanetriol 26-monooxygenase: 104271934.
9) 3alpha,7alpha,12alpha-Trihydroxy-5beta-cholestanoate <=> (25R)-3alpha,7alpha,12alpha-Trihydroxy-5beta-cholestan-26-oyl-CoA. Reaction R08733.
10) (25R)-3alpha,7alpha,12alpha-Trihydroxy-5beta-cholestan-26-oyl-CoA <=> (25S)-3alpha,7alpha,12alpha-Trihydroxy-5beta-cholestan-26-oyl-CoA. Reaction R08734.
